One subsystem of all_models_refined (auz107/DS_Lab), a genome-scale metabolic model of Synechocystis sp. PCC 6803: 13 reactions and 11 genes.

reaction | equation | compartment | EC | gene rule | PMID
Deoxyribokinase | ATP + Deoxyribose -> ADP + H+ + 2-Deoxy-D-ribose 5-phosphate | cytosol | 2.7.1.15 | - | -
deoxyribose-phosphate aldolase | 2-Deoxy-D-ribose 5-phosphate -> Acetaldehyde + Glyceraldehyde 3-phosphate | cytosol | 4.1.2.4 | sll1776 | -
transaldolase | Glyceraldehyde 3-phosphate + Sedoheptulose 7-phosphate <-> D-Erythrose 4-phosphate + D-Fructose 6-phosphate | cytosol | 2.2.1.2 | slr1793 | -
transketolase(2) | D-Erythrose 4-phosphate + D-Xylulose 5-phosphate <-> Glyceraldehyde 3-phosphate + D-Fructose 6-phosphate | cytosol | 2.2.1.1 | sll1070 | -
transketolase | alpha-D-Ribose 5-phosphate + D-Xylulose 5-phosphate <-> Glyceraldehyde 3-phosphate + Sedoheptulose 7-phosphate | cytosol | 2.2.1.1 | sll1070 | -
glucose 6-phosphate dehydrogenase | D-Glucose 6-phosphate + NADP+ -> H+ + NADPH + 6-phospho-D-glucono-1,5-lactone | cytosol | - | slr1843 | -
6-phosphogluconolactonase | H2O + 6-phospho-D-glucono-1,5-lactone -> H+ + 6-Phospho-D-gluconate | cytosol | 3.1.1.31 | sll1479 | -
phosphogluconate dehydrogenase | NADP+ + 6-Phospho-D-gluconate -> CO2 + NADPH + D-Ribulose 5-phosphate | cytosol | 1.1.1.351, 1.1.1.44 | sll0329 | -
ribulose 5-phosphate 3-epimerase | D-Ribulose 5-phosphate <-> D-Xylulose 5-phosphate | cytosol | 5.1.3.1 | sll0807 | -
ribose-5-phosphate isomerase | alpha-D-Ribose 5-phosphate <-> D-Ribulose 5-phosphate | cytosol | 5.3.1.6 | slr0194 or ssl2153 | -
phosphopentomutase | alpha-D-Ribose 1-phosphate <-> alpha-D-Ribose 5-phosphate | cytosol | 5.4.2, 5.4.2.2, 5.4.2.7 | sll1758 | -
phosphoribosylpyrophosphate synthetase | ATP + alpha-D-Ribose 5-phosphate <-> H+ + AMP + 5-Phospho-alpha-D-ribose 1-diphosphate | cytosol | 2.7.6.1 | sll0469 | -
ribokinase | ATP + D-Ribose -> ADP + H+ + alpha-D-Ribose 5-phosphate | cytosol | 2.7.1.15 | - | -

Genes: sll1776, slr1843, sll0329, sll1479, sll1758, sll0469, sll0807, slr0194, ssl2153, slr1793, sll1070

Subsystem: Pentose phosphate pathway